Oxidative phosphorylation - Clostridium botulinum A ATCC 3502
KEGG pathway cbo00190
Organism: Clostridium botulinum A ATCC 3502 (Prokaryotes > Bacteria > Clostridia > Clostridium)
The steps and any description are KEGG's general ones. This genome's genes are matched to them by orthology.
Only part of this genome's gene assignments is listed here.
Class: Metabolism > Energy metabolism

## Reactions
Ubiquinone + NADH + H+ => Ubiquinol + NAD+. Ubiquinone + NADH + H+ + 4 H+ <=> Ubiquinol + NAD+ + 4 H+ (R11945, EC 7.1.1.2). Catalysed by NADH-quinone oxidoreductase subunit E: hymA (CBO1849); NADH-quinone oxidoreductase subunit F: hymB (CBO1848); NADH-quinone oxidoreductase subunit G: hymC (CBO1847).

## Other genes on the map
CBO2629A: V-type ATPase, G subunit [K02107]
atpA (CBO0150): ATP synthase F0F1 subunit A [K02108]
atpB (CBO0152): ATP synthase F0F1 subunit B [K02109]
atpC (CBO0151): F0F1 ATP synthase subunit C [K02110]
atpA (CBO0154): ATP synthase F0F1 subunit alpha [K02111; EC 7.1.2.2, 7.2.2.1]
atpD (CBO0156): ATP synthase F0F1 subunit beta [K02112; EC 7.1.2.2, 7.2.2.1]
atpH (CBO0153): ATP synthase F0F1 subunit delta [K02113]
atpC (CBO0157): ATP synthase F0F1 subunit epsilon [K02114]
atpG (CBO0155): ATP synthase F0F1 subunit gamma [K02115]
ntpA (CBO2625): V-type ATP synthase subunit A [K02117; EC 7.1.2.2, 7.2.2.1]
ntpB (CBO2624): V-type ATP synthase subunit B [K02118]
ntpC (CBO2626): V-type ATP synthase subunit C [K02119]
ntpD (CBO2623): V-type ATP synthase subunit D [K02120]
ntpE (CBO2627): V-type ATPase, E subunit [K02121]
ntpG (CBO2625A): V-type ATP synthase subunit F [K02122]
ntpI (CBO2629): V-type ATP synthase subunit I [K02123]
ntpK (CBO2628): V-type ATP synthase subunit K [K02124]
CBO2635: manganese-dependent inorganic pyrophosphatase [K15986; EC 3.6.1.1]

## Compounds on the reference map, across all species
H2O; ATP; NAD+; NADH; Oxygen; ADP; Orthophosphate; Diphosphate; Succinate; FMN; H+; Fumarate; Ubiquinol; Ubiquinone; Cytochrome c; Triphosphate

## Modules complete in this genome
F-type ATPase, prokaryotes and chloroplasts (M00157)
V/A-type ATPase, prokaryotes (M00159)
